Cardiolipin Biosynthesis CL(i-13:0/i-16:0/i-19:0/i-17:0) (SMP0058430, PW059355)

Organism: Homo sapiens
Category: Disease

Summary:
Cardiolipin (CL) is an important component of the inner mitochondrial membrane where it constitutes about 20% of the total lipid composition. It is essential for the optimal function of numerous enzymes that are involved in mitochondrial energy metabolism. (Wikipedia) Cardiolipin biosynthesis occurs mainly in the mitochondria, but there also exists an alternative synthesis route for CDP-diacylglycerol that takes place in the endoplasmic reticulum. This second route may supplement this pathway. All membrane-localized enzymes are coloured dark green in the image. First, dihydroxyacetone phosphate (or glycerone phosphate) from glycolysis is used by the cytosolic enzyme glycerol-3-phosphate dehydrogenase [NAD(+)] to synthesize sn-glycerol 3-phosphate. Second, the mitochondrial outer membrane enzyme glycerol-3-phosphate acyltransferase esterifies an acyl-group to the sn-1 position of sn-glycerol 3-phosphate to form 1-acyl-sn-glycerol 3-phosphate (lysophosphatidic acid or LPA). Third, the enzyme 1-acyl-sn-glycerol-3-phosphate acyltransferase converts LPA into phosphatidic acid (PA or 1,2-diacyl-sn-glycerol 3-phosphate) by esterifying an acyl-group to the sn-2 position of the glycerol backbone. PA is then transferred to the inner mitochondrial membrane to continue cardiolipin synthesis. Fourth, magnesium-dependent phosphatidate cytidylyltransferase catalyzes the conversion of PA into CDP-diacylglycerol. Fifth, CDP-diacylglycerol--glycerol-3-phosphate 3-phosphatidyltransferase synthesizes phosphatidylglycerophosphate (PGP). Sixth, phosphatidylglycerophosphatase and protein-tyrosine phosphatase dephosphorylates PGP to form phosphatidylglycerol (PG). Last, cardiolipin synthase catalyzes the synthesis of cardiolipin by transferring a phosphatidyl group from a second CDP-diacylglycerol to PG. It requires a divalent metal cation cofactor. Newly synthesized cardiolipins undergo remodeling, a process carried out by the enzyme tafazzin. A mutated tafazzin gene disrupts this post-synthetic remodeling and causes Barth syndrome (BTHS), an X-linked human disease (PMID: 16973164). BTHS patients seem to lack acyl specificity and consequently, many potential cardiolipin species can exist (PMID: 16226238).

Proteins:
Phosphatidate cytidylyltransferase 2 (CDS2, O95674); Cardiolipin synthase (CRLS1, Q9UJA2); CDP-diacylglycerol--glycerol-3-phosphate 3-phosphatidyltransferase, mitochondrial (PGS1, Q32NB8); Glycerol-3-phosphate acyltransferase 1, mitochondrial (GPAM, Q9HCL2); Glycerol-3-phosphate dehydrogenase [NAD(+)], cytoplasmic (GPD1, P21695); Phosphatidylglycerophosphatase and protein-tyrosine phosphatase 1 (PTPMT1, Q8WUK0); 1-acyl-sn-glycerol-3-phosphate acyltransferase epsilon (AGPAT5, Q9NUQ2)

Metabolites:
CDP-DG(i-13:0/i-16:0); CDP-DG(i-19:0/i-17:0); CL(i-13:0/i-16:0/i-19:0/i-17:0); Coenzyme A; Cytidine monophosphate; Cytidine triphosphate; Dihydroxyacetone phosphate; Glycerol 3-phosphate; Hydrogen Ion; Isohexadecanoyl-CoA; Isotridecanoyl-CoA; LPA(i-13:0/0:0); NAD; NADH; PA(i-13:0/i-16:0); PG(i-13:0/i-16:0); PGP(i-13:0/i-16:0); Phosphate; Pyrophosphate; Water

Reactions and transport:
1. NADH + Dihydroxyacetone phosphate + Hydrogen Ion => NAD + Glycerol 3-phosphate; catalysed by Glycerol-3-phosphate dehydrogenase [NAD(+)], cytoplasmic (GPD1)
2. Isotridecanoyl-CoA + Glycerol 3-phosphate => Coenzyme A + LPA(i-13:0/0:0); catalysed by Glycerol-3-phosphate acyltransferase 1, mitochondrial (GPAM)
3. LPA(i-13:0/0:0) + Isohexadecanoyl-CoA => Coenzyme A + PA(i-13:0/i-16:0); catalysed by 1-acyl-sn-glycerol-3-phosphate acyltransferase epsilon (AGPAT5)
4. PA(i-13:0/i-16:0) + Cytidine triphosphate => CDP-DG(i-13:0/i-16:0) + Pyrophosphate; catalysed by Phosphatidate cytidylyltransferase 2 (CDS2); EC 2.7.7.41
5. CDP-DG(i-13:0/i-16:0) + Glycerol 3-phosphate => Cytidine monophosphate + PGP(i-13:0/i-16:0); catalysed by CDP-diacylglycerol--glycerol-3-phosphate 3-phosphatidyltransferase, mitochondrial (PGS1); EC 2.7.8.5
6. Water + PGP(i-13:0/i-16:0) => PG(i-13:0/i-16:0) + Phosphate; catalysed by Phosphatidylglycerophosphatase and protein-tyrosine phosphatase 1 (PTPMT1)
7. PG(i-13:0/i-16:0) + CDP-DG(i-19:0/i-17:0) => Cytidine monophosphate + CL(i-13:0/i-16:0/i-19:0/i-17:0); catalysed by Cardiolipin synthase (CRLS1)

Linked pathways:
Glycolysis via Dihydroxyacetone phosphate

References:
PMID 16678169, PMID 21173190, PMID 22409430, PMID 18238778, PMID 16460752, PMID 24549054, PMID 7772607, PMID 14702039, PMID 17974005